One subsystem of ReBMGlcn (HelgeMonsson/MasterThesis), a genome-scale metabolic model of Escherichia coli str. K-12 substr. MG1655: 8 reactions and 2 genes.
The model file names no subsystems; reactions are grouped by the subsystem or pathway that their identifiers have in BiGG, VMH, KEGG or MetaCyc, so a group may be only a fragment of its pathway.

- H2O + NADH -> (R)-NADHX in the cytosol. NADH hydratase, encoded by gapA [b1779] (can also be spontaneous).
- Adenosine 5'-(3-{5-[(2S)-5-carbamoyl-2-hydroxy-3,4-dihydropyridin-1-yl]-5-deoxy-?-D-ribofuranosyl} dihydrogen diphosphate) <-> (R)-NADHX in the cytosol. NADHX epimerase, encoded by nnr [b4167].
- H2O + NADH -> Adenosine 5'-(3-{5-[(2S)-5-carbamoyl-2-hydroxy-3,4-dihydropyridin-1-yl]-5-deoxy-?-D-ribofuranosyl} dihydrogen diphosphate) in the cytosol. NADH hydratase, encoded by gapA [b1779] (can also be spontaneous).
- ADP + Adenosine 5'-(3-{5-[(2S)-5-carbamoyl-2-hydroxy-3,4-dihydropyridin-1-yl]-5-deoxy-?-D-ribofuranosyl} dihydrogen diphosphate) -> AMP + H+ + NADH + Phosphate in the cytosol. NADHX dehydratase, encoded by nnr [b4167].
- H2O + NADPH -> (R)-NADPHX in the cytosol. NADPH hydratase, encoded by gapA [b1779] (can also be spontaneous).
- (R)-NADPHX <-> (S)-NADPHX in the cytosol. NADPHX epimerase, encoded by nnr [b4167].
- ADP + (S)-NADPHX -> AMP + H+ + NADPH + Phosphate in the cytosol. NADPHX dehydratase, encoded by nnr [b4167].
- H2O + NADPH -> (S)-NADPHX in the cytosol. NADPH hydratase, encoded by gapA [b1779] (can also be spontaneous).

Subsystem: Metabolite Repair